Pathway: Biosynthesis of secondary metabolites - Dehalococcoides mccartyi CG5 (part 2 of 2)
KEGG pathway dmz01110
Organism: Dehalococcoides mccartyi CG5 (Prokaryotes > Bacteria > Chloroflexota > Dehalococcoides)
Projected from a reference pathway through KEGG orthologs, so not all of it need apply to this organism.

Further reactions
  Demethylmenaquinol <=> Menaquinol. Demethylmenaquinol + S-Adenosyl-L-methionine <=> Menaquinol + S-Adenosyl-L-homocysteine (R09736, EC 2.1.1.163). Catalysed by demethylmenaquinone methyltransferase / 2-methoxy-6-polyprenyl-1,4-benzoquinol methylase: X794_01420, X794_01425.
  2-Methoxy-6-all-trans-polyprenyl-1,4-benzoquinol <=> 5-Methoxy-2-methyl-3-(all-trans-polyprenyl)benzene-1,4-diol. S-Adenosyl-L-methionine + 2-Methoxy-6-all-trans-polyprenyl-1,4-benzoquinol <=> S-Adenosyl-L-homocysteine + 5-Methoxy-2-methyl-3-(all-trans-polyprenyl)benzene-1,4-diol (R09737, EC 2.1.1.201). Catalysed by demethylmenaquinone methyltransferase / 2-methoxy-6-polyprenyl-1,4-benzoquinol methylase: X794_01420, X794_01425.
  D-Fructose 6-phosphate <=> D-Mannose 6-phosphate. D-Mannose 6-phosphate <=> D-Fructose 6-phosphate (R00772, EC 5.3.1.8). Catalysed by glucose/mannose-6-phosphate isomerase: X794_01960.
  D-Mannose 1-phosphate <=> GDP-mannose. GTP + D-Mannose 1-phosphate <=> Diphosphate + GDP-mannose (R00885, EC 2.7.7.13). Catalysed by mannose-1-phosphate guanylyltransferase: X794_05030.
  Anthraniloyl-CoA <=> 2-Methylquinolin-4-ol. Anthraniloyl-CoA + 2 Malonyl-CoA <=> 2-Methylquinolin-4-ol + 3 CO2 + 3 CoA (R12049, EC 2.3.1.-). Catalysed by acyl carrier protein: X794_05360.
  Indoleglycerol phosphate <=> Indole. Indoleglycerol phosphate <=> Indole + D-Glyceraldehyde 3-phosphate (R02340, EC 4.2.1.20). Catalysed by tryptophan synthase alpha chain: X794_06385; tryptophan synthase beta chain: X794_06380; tryptophan synthase beta chain: X794_04540.
  L-Methionine <=> S-Adenosyl-L-methionine. Orthophosphate + Diphosphate + S-Adenosyl-L-methionine <=> ATP + L-Methionine + H2O (R00177, EC 2.5.1.6). Catalysed by S-adenosylmethionine synthetase: X794_01975.
  Acetyl-CoA + Oxaloacetate <=> Citrate. Citrate + CoA <=> Acetyl-CoA + H2O + Oxaloacetate (R00351, EC 2.3.3.3). Catalysed by citrate (Re)-synthase: X794_07330.
  (S)-Malate <=> Oxaloacetate. (S)-Malate + NAD+ <=> Oxaloacetate + NADH + H+ (R00342, EC 1.1.1.37). Catalysed by malate dehydrogenase: X794_01680.
  D-Glucose 1-phosphate <=> dTDP-glucose. dTTP + D-Glucose 1-phosphate <=> Diphosphate + dTDP-glucose (R02328, EC 2.7.7.24). Catalysed by glucose-1-phosphate thymidylyltransferase: X794_02065; UDP-N-acetylglucosamine diphosphorylase / glucose-1-phosphate thymidylyltransferase / UDP-N-acetylgalactosamine diphosphorylase / glucosamine-1-phosphate N-acetyltransferase / galactosamine-1-phosphate N-acetyltransferase: X794_02060.
  Chorismate <=> Prephenate (R01715, EC 5.4.99.5). Catalysed by chorismate mutase / prephenate dehydratase: X794_01730.
  Prephenate <=> Phenylpyruvate. Prephenate <=> Phenylpyruvate + H2O + CO2 (R01373, EC 4.2.1.51). Catalysed by prephenate dehydratase: X794_07050; chorismate mutase / prephenate dehydratase: X794_01730.
  Phenylpyruvate <=> L-Phenylalanine. L-Phenylalanine + 2-Oxoglutarate <=> Phenylpyruvate + L-Glutamate (R00694, EC 2.6.1.9). Catalysed by histidinol-phosphate aminotransferase: X794_02665, X794_03730.
  L-Arogenate <=> L-Phenylalanine. L-Arogenate <=> L-Phenylalanine + H2O + CO2 (R00691, EC 4.2.1.51). Catalysed by prephenate dehydratase: X794_07050; chorismate mutase / prephenate dehydratase: X794_01730.
  trans,trans-Farnesyl diphosphate <=> di-trans,poly-cis-Undecaprenyl diphosphate. trans,trans-Farnesyl diphosphate + 8 Isopentenyl diphosphate <=> di-trans,poly-cis-Undecaprenyl diphosphate + 8 Diphosphate (R06447, EC 2.5.1.31). Catalysed by undecaprenyl diphosphate synthase: X794_01295.
  trans,trans-Farnesyl diphosphate <=> all-trans-Octaprenyl diphosphate. trans,trans-Farnesyl diphosphate + 5 Isopentenyl diphosphate <=> all-trans-Octaprenyl diphosphate + 5 Diphosphate (R09248, EC 2.5.1.90). Catalysed by octaprenyl-diphosphate synthase: X794_01370.
  Acyl-carrier protein + Malonyl-CoA <=> Malonyl-[acyl-carrier protein]. Malonyl-CoA + Acyl-carrier protein <=> CoA + Malonyl-[acyl-carrier protein] (R01626, EC 2.3.1.39). Catalysed by [acyl-carrier-protein] S-malonyltransferase: X794_05345.
  Acetate <=> Acetyl-CoA. ATP + Acetate + CoA <=> AMP + Diphosphate + Acetyl-CoA (R00235, EC 6.2.1.1). Catalysed by acetyl-CoA synthetase: X794_05035.
  Malonyl-CoA <=> Dodecanoyl-[acyl-carrier protein]. Malonyl-CoA + Acetyl-CoA <=> Dodecanoyl-[acyl-carrier protein] (R11671). Catalysed by 3-oxoacyl-[acyl-carrier protein] reductase: X794_05350; enoyl-[acyl-carrier protein] reductase I: X794_05325; [acyl-carrier-protein] S-malonyltransferase: X794_05345.
  Pyruvate <=> Phosphoenolpyruvate. ATP + Pyruvate + H2O <=> AMP + Phosphoenolpyruvate + Orthophosphate (R00199, EC 2.7.9.2). Catalysed by pyruvate, water dikinase: X794_02180.
  Pyruvate <=> Acetyl-CoA. 2 Reduced ferredoxin + Acetyl-CoA + CO2 + 2 H+ <=> 2 Oxidized ferredoxin + Pyruvate + CoA (R01196, EC 1.2.7.1). Catalysed by pyruvate ferredoxin oxidoreductase alpha subunit: porA (X794_02850); pyruvate ferredoxin oxidoreductase beta subunit: X794_02855; pyruvate ferredoxin oxidoreductase delta subunit: X794_02845; pyruvate ferredoxin oxidoreductase gamma subunit: X794_02840.
  L-Tyrosine <=> 3-(4-Hydroxyphenyl)pyruvate. L-Tyrosine + 2-Oxoglutarate <=> 3-(4-Hydroxyphenyl)pyruvate + L-Glutamate (R00734, EC 2.6.1.9). Catalysed by histidinol-phosphate aminotransferase: X794_02665, X794_03730.
  Dimethylallyl diphosphate <=> tRNA containing 6-isopentenyladenosine. Dimethylallyl diphosphate + tRNA adenine <=> Diphosphate + tRNA containing 6-isopentenyladenosine (R01122, EC 2.5.1.75). Catalysed by tRNA dimethylallyltransferase: X794_02930.
  Dimethylallyl diphosphate <=> 1-Hydroxy-2-methyl-2-butenyl 4-diphosphate. Dimethylallyl diphosphate + 2 Oxidized ferredoxin + H2O <=> 1-Hydroxy-2-methyl-2-butenyl 4-diphosphate + 2 Reduced ferredoxin + 2 H+ (R08210, EC 1.17.7.4). Catalysed by 4-hydroxy-3-methylbut-2-en-1-yl diphosphate reductase: X794_05705.
  Menaquinone <=> Menaquinol. Menaquinone + H+ + NADH <=> Menaquinol + NAD+ (R02964, EC 1.6.5.2). Catalysed by NAD(P)H dehydrogenase (quinone): X794_06930.
  Phylloquinol <=> Phylloquinone. Phylloquinone + NADH + H+ <=> Phylloquinol + NAD+ (R03816, EC 1.6.5.2). Catalysed by NAD(P)H dehydrogenase (quinone): X794_06930.
  L-Glutamate <=> L-Glutamyl 5-phosphate. ATP + L-Glutamate <=> ADP + L-Glutamyl 5-phosphate (R00239, EC 2.7.2.11). Catalysed by glutamate 5-kinase: X794_05375.
  L-Glutamate <=> N-Acetyl-L-glutamate. Acetyl-CoA + L-Glutamate <=> CoA + N-Acetyl-L-glutamate (R00259, EC 2.3.1.1). Catalysed by amino-acid N-acetyltransferase: X794_01710; glutamate N-acetyltransferase / amino-acid N-acetyltransferase: X794_05245.
  N-Acetyl-L-glutamate <=> N-Acetyl-L-glutamate 5-phosphate. ATP + N-Acetyl-L-glutamate <=> ADP + N-Acetyl-L-glutamate 5-phosphate (R02649, EC 2.7.2.8). Catalysed by acetylglutamate kinase: X794_05250.
  3-Phospho-D-glycerate <=> 3-Phospho-D-glyceroyl phosphate. ATP + 3-Phospho-D-glycerate <=> ADP + 3-Phospho-D-glyceroyl phosphate (R01512, EC 2.7.2.3). Catalysed by phosphoglycerate kinase: pgk (X794_02945).
  3-Phospho-D-glycerate <=> 3-Phosphonooxypyruvate. 3-Phospho-D-glycerate + NAD+ <=> 3-Phosphonooxypyruvate + NADH + H+ (R01513, EC 1.1.1.95). Catalysed by D-3-phosphoglycerate dehydrogenase / 2-oxoglutarate reductase: X794_02405.
  2-(2'-Methylthio)ethylmalic acid <=> 3-(2'-Methylthio)ethylmalic acid (R08620, EC 4.2.1.170). Catalysed by 3-isopropylmalate/(R)-2-methylmalate dehydratase large subunit: X794_01665, X794_03655.
  2-Oxo-5-methylthiopentanoic acid <=> Homomethionine. 2-Oxo-5-methylthiopentanoic acid + L-Amino acid <=> Homomethionine + 2-Oxo acid (R08622, EC 2.6.1.-). Catalysed by branched-chain amino acid aminotransferase: X794_00045.
  2-Phospho-D-glycerate <=> Phosphoenolpyruvate. 2-Phospho-D-glycerate <=> Phosphoenolpyruvate + H2O (R00658, EC 4.2.1.11). Catalysed by enolase 1/2/3: eno (X794_02375).
  2-Phospho-D-glycerate <=> 3-Phospho-D-glycerate (R01518, EC 5.4.2.12). Catalysed by 2,3-bisphosphoglycerate-independent phosphoglycerate mutase: X794_02940, X794_07435.
  Ammonia <=> L-Glutamine. L-Glutamine + H2O <=> L-Glutamate + Ammonia (R00256, EC 3.5.1.2, 6.3.5.5). Catalysed by carbamoyl-phosphate synthase large subunit: X794_05000; carbamoyl-phosphate synthase small subunit: X794_04995; phosphoribosylformylglycinamidine synthase subunit PurQ / glutaminase: X794_01320.
  L-Proline <=> (S)-1-Pyrroline-5-carboxylate. L-Proline + NAD+ <=> (S)-1-Pyrroline-5-carboxylate + NADH + H+ (R01248, EC 1.5.1.2). Catalysed by pyrroline-5-carboxylate reductase: X794_00820.
  L-Proline <=> (S)-1-Pyrroline-5-carboxylate. L-Proline + NADP+ <=> (S)-1-Pyrroline-5-carboxylate + NADPH + H+ (R01251, EC 1.5.1.2). Catalysed by pyrroline-5-carboxylate reductase: X794_00820.
  Links 1-Acylglycerol and Glycerol. 1-Acylglycerol + H2O <=> Glycerol + Fatty acid (R01351, EC 3.1.1.23). Catalysed by acylglycerol lipase: X794_00700.
  Phosphatidate <=> CDP-diacylglycerol. CTP + Phosphatidate <=> Diphosphate + CDP-diacylglycerol (R01799, EC 2.7.7.41). Catalysed by phosphatidate cytidylyltransferase: X794_01290.
  ADP <=> ATP. ATP + NDP <=> ADP + Nucleoside triphosphate (R00331, EC 2.7.4.6). Catalysed by nucleoside-diphosphate kinase: X794_01400.
  L-Glutamate 5-semialdehyde <=> L-Glutamyl 5-phosphate. L-Glutamate 5-semialdehyde + Orthophosphate + NADP+ <=> L-Glutamyl 5-phosphate + NADPH + H+ (R03313, EC 1.2.1.41). Catalysed by glutamate-5-semialdehyde dehydrogenase: X794_05410.
  N-Acetyl-L-glutamate 5-semialdehyde <=> N-Acetyl-L-glutamate 5-phosphate. N-Acetyl-L-glutamate 5-semialdehyde + Orthophosphate + NADP+ <=> N-Acetyl-L-glutamate 5-phosphate + NADPH + H+ (R03443, EC 1.2.1.38). Catalysed by N-acetyl-gamma-glutamyl-phosphate reductase: argC (X794_07390).
  sn-Glycerol 3-phosphate <=> Glycerone phosphate. sn-Glycerol 3-phosphate + NAD+ <=> Glycerone phosphate + NADH + H+ (R00842, EC 1.1.1.94). Catalysed by glycerol-3-phosphate dehydrogenase (NAD(P)+): X794_05975.
  sn-Glycerol 3-phosphate <=> Glycerone phosphate. sn-Glycerol 3-phosphate + NADP+ <=> Glycerone phosphate + NADPH + H+ (R00844, EC 1.1.1.94). Catalysed by glycerol-3-phosphate dehydrogenase (NAD(P)+): X794_05975.
  sn-Glycerol 3-phosphate <=> 1-Acyl-sn-glycerol 3-phosphate. Acyl phosphate + sn-Glycerol 3-phosphate <=> 1-Acyl-sn-glycerol 3-phosphate + Orthophosphate (R12241, EC 2.3.1.275). Catalysed by acyl phosphate:glycerol-3-phosphate acyltransferase: X794_00040, X794_04185, X794_05970, X794_07315.
  D-Ribulose 5-phosphate <=> D-Xylulose 5-phosphate (R01529, EC 5.1.3.1). Catalysed by ribulose-phosphate 3-epimerase: X794_02605.
  2-Polyprenyl-6-methoxy-1,4-benzoquinone <=> 2-Polyprenyl-3-methyl-6-methoxy-1,4-benzoquinone. 2-Polyprenyl-6-methoxy-1,4-benzoquinone + S-Adenosyl-L-methionine <=> 2-Polyprenyl-3-methyl-6-methoxy-1,4-benzoquinone + S-Adenosyl-L-homocysteine (R08774). Catalysed by demethylmenaquinone methyltransferase / 2-methoxy-6-polyprenyl-1,4-benzoquinol methylase: X794_01420, X794_01425.
  D-Fructose 6-phosphate <=> D-Fructose 1,6-bisphosphate. ATP + D-Fructose 6-phosphate <=> ADP + D-Fructose 1,6-bisphosphate (R00756, EC 2.7.1.11). Catalysed by 6-phosphofructokinase 2: X794_05715.
  D-Fructose 1,6-bisphosphate <=> Glycerone phosphate + D-Glyceraldehyde 3-phosphate (R01068, EC 4.1.2.13). Catalysed by fructose 1,6-bisphosphate aldolase/phosphatase: X794_05110.
  D-Glyceraldehyde 3-phosphate <=> Glycerone phosphate (R01015, EC 5.3.1.1). Catalysed by triosephosphate isomerase (TIM): tpiA (X794_02935).
  D-Glyceraldehyde 3-phosphate <=> 3-Phospho-D-glyceroyl phosphate. D-Glyceraldehyde 3-phosphate + Orthophosphate + NAD+ <=> 3-Phospho-D-glyceroyl phosphate + NADH + H+ (R01061, EC 1.2.1.12). Catalysed by glyceraldehyde 3-phosphate dehydrogenase (phosphorylating): gapA (X794_02360).
  D-Glyceraldehyde 3-phosphate + D-Fructose 6-phosphate <=> D-Erythrose 4-phosphate + D-Xylulose 5-phosphate. D-Fructose 6-phosphate + D-Glyceraldehyde 3-phosphate <=> D-Erythrose 4-phosphate + D-Xylulose 5-phosphate (R01067, EC 2.2.1.1). Catalysed by transketolase: X794_02615.
  D-Glyceraldehyde 3-phosphate + Sedoheptulose 7-phosphate <=> D-Xylulose 5-phosphate + D-Ribose 5-phosphate. Sedoheptulose 7-phosphate + D-Glyceraldehyde 3-phosphate <=> D-Ribose 5-phosphate + D-Xylulose 5-phosphate (R01641, EC 2.2.1.1). Catalysed by transketolase: X794_02615.
  D-Ribose 5-phosphate <=> 5-Phospho-alpha-D-ribose 1-diphosphate. ATP + D-Ribose 5-phosphate <=> AMP + 5-Phospho-alpha-D-ribose 1-diphosphate (R01049, EC 2.7.6.1). Catalysed by ribose-phosphate pyrophosphokinase: X794_01600.
  D-Ribose 5-phosphate <=> D-Ribulose 5-phosphate (R01056, EC 5.3.1.6). Catalysed by ribose 5-phosphate isomerase B: X794_02610.
  D-Glyceraldehyde 3-phosphate + Sedoheptulose 7-phosphate <=> D-Erythrose 4-phosphate + D-Fructose 6-phosphate. Sedoheptulose 7-phosphate + D-Glyceraldehyde 3-phosphate <=> D-Erythrose 4-phosphate + D-Fructose 6-phosphate (R08575, EC 2.2.1.2). Catalysed by transaldolase: X794_06035.
  D-Fructose 6-phosphate <=> D-Fructose 1,6-bisphosphate. D-Fructose 1,6-bisphosphate + H2O <=> D-Fructose 6-phosphate + Orthophosphate (R00762, EC 3.1.3.11). Catalysed by fructose 1,6-bisphosphate aldolase/phosphatase: X794_05110.
  Indole <=> L-Tryptophan. L-Serine + Indole <=> L-Tryptophan + H2O (R00674, EC 4.2.1.20). Catalysed by tryptophan synthase alpha chain: X794_06385; tryptophan synthase beta chain: X794_06380; tryptophan synthase beta chain: X794_04540.
  Prephenate <=> 3-(4-Hydroxyphenyl)pyruvate. Prephenate + NAD+ <=> 3-(4-Hydroxyphenyl)pyruvate + CO2 + NADH + H+ (R01728, EC 1.3.1.12). Catalysed by prephenate dehydrogenase: X794_01725.
  Isocitrate <=> 2-Oxoglutarate. Isocitrate + NAD+ <=> 2-Oxoglutarate + CO2 + NADH + H+ (R00709, EC 1.1.1.41). Catalysed by isocitrate dehydrogenase (NAD+): X794_01675.
  (S)-Malate <=> Fumarate. (S)-Malate <=> Fumarate + H2O (R01082, EC 4.2.1.2). Catalysed by fumarate hydratase subunit alpha: X794_01690; fumarate hydratase subunit beta: X794_01695.
  alpha-D-Glucose 6-phosphate <=> beta-D-Glucose 6-phosphate (R02739, EC 5.3.1.9). Catalysed by glucose/mannose-6-phosphate isomerase: X794_01960.
  alpha-D-Glucose 6-phosphate <=> beta-D-Fructose 6-phosphate (R02740, EC 5.3.1.9). Catalysed by glucose/mannose-6-phosphate isomerase: X794_01960.
  alpha-D-Glucose 6-phosphate <=> D-Fructose 6-phosphate (R13199, EC 5.3.1.9). Catalysed by glucose/mannose-6-phosphate isomerase: X794_01960.
  D-Glucose 6-phosphate <=> D-Glucose. ATP + D-Glucose <=> ADP + D-Glucose 6-phosphate (R00299, EC 2.7.1.2). Catalysed by glucokinase: X794_00245.
  D-Glucose 6-phosphate <=> D-Fructose 6-phosphate (R00771, EC 5.3.1.9). Catalysed by glucose/mannose-6-phosphate isomerase: X794_01960.
  D-Glucose 6-phosphate <=> 1D-myo-Inositol 3-phosphate (R07324, EC 5.5.1.4). Catalysed by myo-inositol-1-phosphate synthase: X794_04255.
  L-Threonine <=> Glycine. L-Threonine <=> Glycine + Acetaldehyde (R00751, EC 4.1.2.48). Catalysed by threonine aldolase: X794_00720.
  Aminofructose 6-phosphate <=> Iminoerythrose 4-phosphate. Aminofructose 6-phosphate + D-Ribose 5-phosphate <=> Iminoerythrose 4-phosphate + Sedoheptulose 7-phosphate (R06590, EC 2.2.1.1). Catalysed by transketolase: X794_02615.
  AMP <=> ADP. ATP + AMP <=> 2 ADP (R00127, EC 2.7.4.3). Catalysed by adenylate kinase: X794_01895.
  IMP <=> 1-(5'-Phosphoribosyl)-5-formamido-4-imidazolecarboxamide. IMP + H2O <=> 1-(5'-Phosphoribosyl)-5-formamido-4-imidazolecarboxamide (R01127, EC 3.5.4.10). Catalysed by phosphoribosylaminoimidazolecarboxamide formyltransferase / IMP cyclohydrolase: purH (X794_06080).
  IMP <=> Xanthosine 5'-phosphate. IMP + NAD+ + H2O <=> Xanthosine 5'-phosphate + NADH + H+ (R01130, EC 1.1.1.205). Catalysed by IMP dehydrogenase: X794_01350.
  Xanthosine 5'-phosphate <=> Xanthine. Xanthosine 5'-phosphate + Diphosphate <=> Xanthine + 5-Phospho-alpha-D-ribose 1-diphosphate (R02142, EC 2.4.2.8). Catalysed by hypoxanthine phosphoribosyltransferase: X794_02965, X794_03190.
  Xanthosine 5'-phosphate <=> Xanthosine. Xanthosine 5'-phosphate + H2O <=> Xanthosine + Orthophosphate (R02719, EC 3.1.3.5). Catalysed by 5'/3'-nucleotidase: X794_03215.
  5-Phosphoribosylamine <=> 5-Phospho-alpha-D-ribose 1-diphosphate. 5-Phosphoribosylamine + Diphosphate + L-Glutamate <=> L-Glutamine + 5-Phospho-alpha-D-ribose 1-diphosphate + H2O (R01072, EC 2.4.2.14). Catalysed by amidophosphoribosyltransferase: X794_06065.
  L-Leucine <=> 4-Methyl-2-oxopentanoate. L-Leucine + 2-Oxoglutarate <=> 4-Methyl-2-oxopentanoate + L-Glutamate (R01090, EC 2.6.1.42). Catalysed by branched-chain amino acid aminotransferase: X794_00045.
  beta-D-Glucose <=> beta-D-Glucose 6-phosphate. ATP + beta-D-Glucose <=> ADP + beta-D-Glucose 6-phosphate (R01600, EC 2.7.1.2). Catalysed by glucokinase: X794_00245.
  Apo-[acyl-carrier protein] <=> Acyl-carrier protein. CoA + Apo-[acyl-carrier protein] <=> Adenosine 3',5'-bisphosphate + Acyl-carrier protein (R01625, EC 2.7.8.7). Catalysed by holo-[acyl-carrier protein] synthase: acpS (X794_01650).
  alpha-D-Glucose <=> alpha-D-Glucose 6-phosphate. ATP + alpha-D-Glucose <=> ADP + alpha-D-Glucose 6-phosphate (R01786, EC 2.7.1.2). Catalysed by glucokinase: X794_00245.
  N-Acetylornithine <=> N-Acetyl-L-glutamate 5-semialdehyde. N-Acetylornithine + 2-Oxoglutarate <=> N-Acetyl-L-glutamate 5-semialdehyde + L-Glutamate (R02283, EC 2.6.1.11). Catalysed by acetylornithine/N-succinyldiaminopimelate aminotransferase: X794_05255.
  5-Phosphoribosylamine <=> 5'-Phosphoribosylglycinamide. ATP + 5-Phosphoribosylamine + Glycine <=> ADP + Orthophosphate + 5'-Phosphoribosylglycinamide (R04144, EC 6.3.4.13). Catalysed by phosphoribosylamine---glycine ligase: X794_03705.
  5'-Phosphoribosylglycinamide <=> 5'-Phosphoribosyl-N-formylglycinamide. 10-Formyltetrahydrofolate + 5'-Phosphoribosylglycinamide <=> Tetrahydrofolate + 5'-Phosphoribosyl-N-formylglycinamide (R04325, EC 2.1.2.2). Catalysed by phosphoribosylglycinamide formyltransferase 1: X794_02785.
  5'-Phosphoribosyl-N-formylglycinamide <=> 2-(Formamido)-N1-(5'-phosphoribosyl)acetamidine. ATP + 5'-Phosphoribosyl-N-formylglycinamide + L-Glutamine + H2O <=> ADP + Orthophosphate + 2-(Formamido)-N1-(5'-phosphoribosyl)acetamidine + L-Glutamate (R04463, EC 6.3.5.3). Catalysed by phosphoribosylformylglycinamidine synthase subunit PurQ / glutaminase: X794_01320; phosphoribosylformylglycinamidine synthase subunit PurSL: X794_01325.
  2-(Formamido)-N1-(5'-phosphoribosyl)acetamidine <=> Aminoimidazole ribotide. ATP + 2-(Formamido)-N1-(5'-phosphoribosyl)acetamidine <=> ADP + Orthophosphate + Aminoimidazole ribotide (R04208, EC 6.3.3.1). Catalysed by phosphoribosylformylglycinamidine cyclo-ligase: X794_06070.
  5-Carboxyamino-1-(5-phospho-D-ribosyl)imidazole <=> 1-(5-Phospho-D-ribosyl)-5-amino-4-imidazolecarboxylate (R07405, EC 5.4.99.18). Catalysed by 5-(carboxyamino)imidazole ribonucleotide mutase: X794_03710.
  1-(5-Phospho-D-ribosyl)-5-amino-4-imidazolecarboxylate <=> 1-(5'-Phosphoribosyl)-5-amino-4-(N-succinocarboxamide)-imidazole. ATP + 1-(5-Phospho-D-ribosyl)-5-amino-4-imidazolecarboxylate + L-Aspartate <=> ADP + Orthophosphate + 1-(5'-Phosphoribosyl)-5-amino-4-(N-succinocarboxamide)-imidazole (R04591, EC 6.3.2.6). Catalysed by phosphoribosylaminoimidazole-succinocarboxamide synthase: X794_03720.
  1-(5'-Phosphoribosyl)-5-amino-4-(N-succinocarboxamide)-imidazole <=> 1-(5'-Phosphoribosyl)-5-amino-4-imidazolecarboxamide. 1-(5'-Phosphoribosyl)-5-amino-4-(N-succinocarboxamide)-imidazole <=> Fumarate + 1-(5'-Phosphoribosyl)-5-amino-4-imidazolecarboxamide (R04559, EC 4.3.2.2). Catalysed by adenylosuccinate lyase: X794_03715.
  1-(5'-Phosphoribosyl)-5-amino-4-imidazolecarboxamide <=> 1-(5'-Phosphoribosyl)-5-formamido-4-imidazolecarboxamide. 10-Formyltetrahydrofolate + 1-(5'-Phosphoribosyl)-5-amino-4-imidazolecarboxamide <=> Tetrahydrofolate + 1-(5'-Phosphoribosyl)-5-formamido-4-imidazolecarboxamide (R04560, EC 2.1.2.3). Catalysed by phosphoribosylaminoimidazolecarboxamide formyltransferase / IMP cyclohydrolase: purH.
  2-Octaprenyl-6-methoxy-1,4-benzoquinone <=> 2-Octaprenyl-3-methyl-6-methoxy-1,4-benzoquinone. 2-Octaprenyl-6-methoxy-1,4-benzoquinone + S-Adenosyl-L-methionine <=> 2-Octaprenyl-3-methyl-6-methoxy-1,4-benzoquinone + S-Adenosyl-L-homocysteine (R04990). Catalysed by demethylmenaquinone methyltransferase / 2-methoxy-6-polyprenyl-1,4-benzoquinol methylase: X794_01420, X794_01425.

Other genes on the map
  X794_02130: phosphate acyltransferase [K03621; EC 2.3.1.274]

Modules complete in this genome
  Lysine biosynthesis, DAP aminotransferase pathway, aspartate => lysine (M00527)
  Valine/isoleucine biosynthesis, pyruvate => valine / 2-oxobutanoate => isoleucine (M00019)
  Cysteine biosynthesis, serine => cysteine (M00021)
  Tryptophan biosynthesis, chorismate => tryptophan (M00023)
  Leucine biosynthesis, 2-oxoisovalerate => 2-oxoisocaproate (M00432)

Related pathways
  Glycolysis / Gluconeogenesis; Citrate cycle (TCA cycle); Pentose phosphate pathway; Ubiquinone and other terpenoid-quinone biosynthesis; Arginine biosynthesis; Purine metabolism; Alanine, aspartate and glutamate metabolism; Glycine, serine and threonine metabolism; Monobactam biosynthesis; Cysteine and methionine metabolism; Valine, leucine and isoleucine degradation; Valine, leucine and isoleucine biosynthesis; Lysine biosynthesis; Carbapenem biosynthesis; Histidine metabolism; Tryptophan metabolism; Phenylalanine, tyrosine and tryptophan biosynthesis; Novobiocin biosynthesis; Starch and sucrose metabolism; Streptomycin biosynthesis; Glycerophospholipid metabolism; Glyoxylate and dicarboxylate metabolism; Butanoate metabolism; Riboflavin metabolism; Pantothenate and CoA biosynthesis; Porphyrin metabolism; Terpenoid backbone biosynthesis; Carotenoid biosynthesis
